Reactions with no subsystem in Cloacibacillus porcorum (metagenomic species pangenome msp_0279) (part 2 of 3)
Subsystem of Gut microbiome atlas model msp_0279, a genome-scale metabolic model of Cloacibacillus porcorum (metagenomic species pangenome msp_0279). It holds 461 reactions.

reaction | equation | compartment | EC | gene rule | PMID
rxn10270: isohexadecanoyl-Phosphatidylglycerophosphate phosphohydrolase | H2O + Diisohexadecanoylphosphatidylglycerophosphate -> Phosphate + H+ + Diisohexadecanoylphosphatidylglycerol | cytosol | 3.1.3.27 | - | -
rxn03194: (S)-2-Aceto-2-hydroxybutanoate pyruvate-lyase (carboxylating) | 2-Oxobutyrate + 2-Hydroxyethyl-ThPP -> TPP + 2-Aceto-2-hydroxybutanoate | cytosol | 2.2.1.6 | - | -
rxn04676: D-xylulose-5-phosphate:thiamin diphosphate | TPP + D-Xylulose5-phosphate <-> Glyceraldehyde3-phosphate + 2-(1,2-Dihydroxyethyl)-TPP | cytosol | 2.2.1.1, 2.2.1.3 | - | -
rxn04678: D-Sedoheptulose-7-phosphate:thiamin diphosphate | TPP + Sedoheptulose7-phosphate <-> ribose-5-phosphate + 2-(1,2-Dihydroxyethyl)-TPP | cytosol | 2.2.1.1 | - | -
rxn09632: thiamin diphosphatase, extracellular | 2 H2O + TPP -> 2 Phosphate + 2 H+ + Thiamin | cytosol | 3.1.3.2 | - | -
rxn00273: Acetyl-CoA:glycine C-acetyltransferase | CoA + 2-Amino-acetoacetate -> Acetyl-CoA + Glycine | cytosol | 2.3.1.29 | - | -
rxn03094: Glycodeoxycholate amidohydrolase | H2O + Glycodeoxycholate <-> Glycine + Deoxycholate | cytosol | 3.5.1.24 | - | -
rxn09499: glycine-cleavage complex (lipoamide), mitochondrial | Glycine + H+ + Lipoamide <-> CO2 + S-aminomethyldihydrolipoamide | cytosol | 1.4.4.2 | - | -
rxn11676: acetyl-phosphate ammonia:thioredoxin disulfide | Phosphate + Glycine + 2 H+ + trdrd -> H2O + NH3 + Acetylphosphate + trdox | cytosol | 1.21.4.2 | - | -
rxn11677: acetyl-phosphate methylamine:thioredoxin disulfide | H2O + Methanamine + Acetylphosphate + trdox <-> Phosphate + 2 H+ + Sarcosine + trdrd | cytosol | 1.21.4.3 | - | -
rxn05256: APSPTi | APS + trdrd -> AMP + Sulfite + trdox | cytosol | 1.8.4.10 | - | -
rxn06595: peptide-L-methionine:thioredoxin-disulfide S-oxidoreductase | H2O + trdox + Peptide-L-methionine <-> trdrd + Peptide-L-methionine (S)-S-oxide | cytosol | 1.8.4.11 | - | -
rxn05733: cysteine synthase (Thiosulfate) | H2S2O3 + O-Acetyl-L-serine + trdrd -> Acetate + Sulfite + L-Cysteine + trdox | cytosol | 4.2.99.8, 2.5.1.47, 2.5.1.49 | - | -
rxn09310: thiazole phosphate synthesis | ATP + L-Tyrosine + L-Cysteine + 1-deoxy-D-xylulose5-phosphate -> H2O + CO2 + PPi + AMP + L-Alanine + 4-Methyl-5--2-phosphoethyl-thiazole + 4-Hydroxy-benzylalcohol | cytosol | - | - | -
rxn02875: N-Acetylmuramoyl-Ala amidohydrolase | H2O + N-Acetylmuramoyl-Ala <-> L-Alanine + N-Acetyl-D-muramoate | cytosol | 3.5.1.28 | - | -
rxn14346: N-Acetylmuramoyl-Ala amidohydrolase | H2O + N-Acetylmuramoyl-Ala <-> L-Alanine + N-Acetylmuramate | cytosol | 3.5.1.28 | - | -
rxn07437: L-methionine:thioredoxin-disulfide S-oxidoreductase | H2O + L-Methionine + trdox <-> trdrd + L-Methionine (S)-S-oxide | cytosol | 1.8.4.11, 1.8.4.13 | - | -
rxn06641: 2'-Deoxyribonucleoside diphosphate:oxidized-thioredoxin | trdrd + Ribonucleoside diphosphate -> H2O + 2'-Deoxyribonucleoside diphosphate + trdox | cytosol | 1.17.4.1 | - | -
rxn07438: peptide-methionine:thioredoxin-disulfide S-oxidoreductase | H2O + trdox + Peptide-L-methionine <-> trdrd + Peptide-L-methionine (R)-S-oxide | cytosol | 1.8.4.12 | - | -
rxn06648: 2'-Deoxyribonucleoside triphosphate:oxydized-thioredoxin | Ribonucleoside triphosphate + trdrd -> H2O + 2'-Deoxyribonucleoside triphosphate + trdox | cytosol | 1.17.4.2 | - | -
rxn11678: acetyl-phosphate trimethylamine:thioredoxin disulfide | Phosphate + 2 H+ + BET + trdrd -> H2O + Acetylphosphate + (CH3)3N + trdox | cytosol | 1.21.4.4 | - | -
rxn03095: Taurodeoxycholate amidohydrolase | H2O + Taurodeoxycholate <-> Taurine + Deoxycholate | cytosol | 3.5.1.24 | - | -
rxn00339: L-Aspartate:ammonia ligase (ADP-forming) | ATP + NH3 + L-Aspartate -> ADP + Phosphate + H+ + L-Asparagine | cytosol | 6.3.1.4 | - | -
rxn00558: D-Glucose-6-phosphate ketol-isomerase | D-glucose-6-phosphate <-> D-fructose-6-phosphate | cytosol | 5.3.1.9 | - | -
rxn00671: 2-Methyl-3-oxopropanoate:NAD+ oxidoreductase (CoA-propanoylating) | NAD + CoA + 3-Oxo-2-methylpropanoate -> NADH + CO2 + Propionyl-CoA | cytosol | 1.2.1.27 | - | -
rxn00743: Glycerone phosphate phosphohydrolase (alkaline optimum) | H2O + Glycerone-phosphate -> Phosphate + H+ + Glycerone | cytosol | 3.1.3.1 | - | -
rxn00796: Dethiobiotin:sulfur sulfurtransferase | 2 S + Dethiobiotin -> BIOT + H2S | cytosol | 2.8.1.6 | - | -
rxn06726: Biotin:apo-[acetyl-CoA:carbondioxide ligase (ADP-forming)] ligase | ATP + H+ + BIOT + Apo-[acetyl-CoA carboxylase] -> PPi + AMP + Holo-[acetyl-CoA carboxylase] | cytosol | 6.3.4.15 | - | -
rxn00809: D-Galactose:NAD+ 1-oxidoreductase | NADH + Dulcose -> NAD + 3 H+ + Galactose | cytosol | 1.1.1.21 | - | -
rxn00811: D-Galactose:NADP+ 1-oxidoreductase | NADPH + Dulcose -> NADP + 3 H+ + Galactose | cytosol | 1.1.1.21 | - | -
rxn00909: 5-Methyltetrahyfrofolate:(acceptor) oxidoreductase | 5-10-Methylenetetrahydrofolate + FADH2 <-> FAD + 5-Methyltetrahydrofolate | cytosol | 1.5.1.20, 1.7.99.5 | - | -
rxn00955: S-(5-deoxy-D-ribos-5-yl)-L-homocysteine homocysteine-lyase | H2O + S-Ribosylhomocysteine -> D-Ribose + Homocysteine | cytosol | 4.4.1.21 | - | -
rxn01683: N-D-ribosylpurine ribohydrolase | H2O + Nebularine <-> D-Ribose + Purine | cytosol | 3.2.2.1 | - | -
rxn01684: Purine nucleoside:orthophosphate ribosyltransferase | Phosphate + H+ + Nebularine <-> Purine + Ribose 1-phosphate | cytosol | 2.4.2.1 | - | -
rxn01650: Pyrimidine-nucleoside:orthophosphate alpha-D-ribosyltransferase | Phosphate + N-D-Ribosylpyrimidine <-> Pyrimidine + Ribose 1-phosphate | cytosol | 2.4.2.2 | - | -
rxn00973: citrate hydro-lyase | Citrate <-> Isocitrate | cytosol | 4.2.1.3 | - | -
rxn01020: Carbamoyl-phosphate:putrescine carbamoyltransferase | Putrescine + Carbamoylphosphate -> Phosphate + 2 H+ + N-Carbamoylputrescine | cytosol | 2.1.3.6 | - | -
rxn01097: 2,3-Dihydroxybenzoate:L-serine ligase | ATP + L-Serine + 2,3-Dihydroxybenzoate -> ADP + Phosphate + H+ + 2,3-Dihydroxy-N-benzoyl-L-serine | cytosol | 6.3.2.14 | - | -
rxn01098: 2,3-Dihydroxybenzoate:L-serine ligase | ATP + L-Serine + 2,3-Dihydroxybenzoate -> PPi + AMP + 2,3-Dihydroxy-N-benzoyl-L-serine | cytosol | 6.3.2.14 | - | -
rxn01228: Lactose 6-phosphate galactohydrolase | H2O + Lactose-6-phosphate -> Phosphate + H+ + LACT | cytosol | 3.2.1.23 | - | -
rxn00816: Lactose galactohydrolase | H2O + LACT -> D-Glucose + Galactose | cytosol | 3.2.1.108, 3.2.1.23 | - | -
rxn08129: Amylomaltase (maltohexaose) | Maltose + Maltohexaose <-> D-Glucose + Maltoheptaose | cytosol | 2.4.1.25 | - | -
rxn01237: butanoate:NAD+ delta2-oxidoreductase | NADH + H+ + 2-Butenoate -> NAD + Butyrate | cytosol | 1.3.1.31 | - | -
rxn01241: Dihydrolipoamide:NAD+ oxidoreductase | NAD + Dihydrolipoamide <-> NADH + H+ + Lipoamide | cytosol | 1.8.1.4 | - | -
rxn01480: 3-Hydroxy-2-methylpropanoate:NAD+ oxidoreductase | NADH + H+ + 3-Oxo-2-methylpropanoate -> NAD + 3-Hydroxyisobutyrate | cytosol | 1.1.1.31, 1.1.1.35 | - | -
rxn01594: ATP:streptomycin 3''-adenylyltransferase | ATP + Streptomycin -> PPi + 3''-Adenylylstreptomycin | cytosol | 2.7.7.47 | - | -
rxn01819: NG,NG-Dimethyl-L-arginine dimethylamidohydrolase | H2O + NG,NG-Dimethyl-L-arginine -> Citrulline + (CH3)2NH | cytosol | 3.5.3.18 | - | -
rxn01835: Lactaldehyde:NAD+ 1-oxidoreductase | NADH + H+ + 2-Oxopropanal -> NAD + Lactaldehyde | cytosol | 1.1.1.21 | - | -
rxn01879: Propane-1,2-diol:NAD+ 1-oxidoreductase | NADPH + H+ + Lactaldehyde -> NADP + 1,2-Propanediol | cytosol | 1.1.1.21 | - | -
rxn01855: Cyclopentanol:NAD+ oxidoreductase | NADH + H+ + Cyclopentanone -> NAD + Cyclopentanol | cytosol | 1.1.1.163 | - | -
rxn02106: 2-Propyn-1-al:NAD+ oxidoreductase | H2O + NAD + 2-Propyn-1-al -> NADH + 2 H+ + Propynoate | cytosol | 1.2.1.3 | - | -
rxn02138: dTDPglucose 4-epimerase | dTDPglucose <-> dTDP-galactose | cytosol | 5.1.3.2 | - | -
rxn02187: 2-Acetolactate methylmutase | 2-Oxo-3-hydroxyisovalerate -> ALCTT | cytosol | 5.4.99.3, 1.1.1.86 | - | -
rxn02425 | H2O + L-methylmalonyl-CoA -> CoA + H+ + Methylmalonate | cytosol | - | - | -
rxn02581: Galactosylglycerol galactohydrolase | H2O + Galactosylglycerol -> Glycerol + Galactose | cytosol | 3.2.1.23 | - | -
rxn00769: Glycerol hydro-lyase | Glycerol -> H2O + Lactaldehyde | cytosol | 4.2.1.30 | - | -
rxn02632: (S,S)-Butane-2,3-diol:NAD+ oxidoreductase | NAD + (S,S)-2,3-Butanediol <-> NADH + H+ + (S)-Acetoin | cytosol | 1.1.1.76 | - | -
rxn02822: Digalactosylceramide galactohydrolase | H2O + Digalactosylceramide -> Galactose + Cerebroside | cytosol | 3.2.1.22 | - | -
rxn02898: O-Succinylbenzoyl-CoA 1,4-dihydroxy-2-naphthoate-lyase | Succinylbenzoyl-CoA -> CoA + 1-4-Dihydroxy-2-naphthoate | cytosol | 4.1.3.36 | - | -
rxn02922: Trihexosylceramide N-acetylhexosaminohydrolase | H2O + Globoside -> N-Acetyl-D-chondrosamine + Trihexosylceramide | cytosol | 3.2.1.52 | - | -
rxn02936: 3-Phospho-D-erythronate hydro-lyase | 3-Phospho-D-erythronate <-> H2O + Phosphoenol-4-deoxy-3-tetrulosonate | cytosol | 4.2.1.11 | - | -
rxn03014: thiomorpholine-3-carboxylate:NAD+ 5,6-oxidoreductase | NAD + Thiomorpholine 3-carboxylate <-> NADH + H+ + 3,4-Dehydrothiomorpholine-3-carboxylate | cytosol | 1.5.1.25 | - | -
rxn03015: thiomorpholine-3-carboxylate:NADP+ 5,6-oxidoreductase | NADP + Thiomorpholine 3-carboxylate <-> NADPH + H+ + 3,4-Dehydrothiomorpholine-3-carboxylate | cytosol | 1.5.1.25 | - | -
rxn03123: UDPgalactose:beta-D-galactosyl-1,4-N-acetyl-D-glucosamine | UDP-galactose + N-Acetyllactosamine <-> UDP + alpha-D-Galactosyl-1,3-beta-D-galactosyl-1,4-N-acetyl-D-glucosamine | cytosol | 2.4.1.87 | - | -
rxn03158: UDPgalactose:beta-D-galactosyl-beta-1,4-N-acetyl-D-glucosaminyl- | UDP-galactose + beta-D-Galactosyl-beta-1,4-N-acetyl-D-glucosaminylglycopeptide <-> UDP + alpha-D-Galactosyl-1,3-D-galactosylbeta-1,4-N-acetyglucosaminyl- glycopeptide | cytosol | 2.4.1.87 | - | -
rxn03264: ATP:L-methione S-adenosyltransferase | H2O + ATP + Selenomethionine <-> Phosphate + PPi + Se-Adenosylselenomethionine | cytosol | 2.5.1.6 | - | -
rxn03272: 4-Carboxy-4-hydroxy-2-oxoadipate hydro-lyase | 4-Carboxy-4-hydroxy-2-oxoadipate <-> H2O + 4-Carboxy-2-oxo-3-hexenedioate | cytosol | 4.2.1.80 | - | -
rxn03282 | NAD + 5beta-Cholestane-3alpha,7alpha,26-triol <-> NADH + H+ + 3alpha,7alpha-Dihydroxy-5beta-cholestan-26-al | cytosol | 1.1.1.1 | - | -
rxn03106: 3alpha,7alpha-Dihydroxy-5beta-cholestan-26-al:NAD+ oxidoreductase | H2O + NAD + 3alpha,7alpha-Dihydroxy-5beta-cholestan-26-al -> NADH + 2 H+ + 3alpha,7alpha-Dihydroxy-5beta-cholestanate | cytosol | 1.2.1.3 | - | -
rxn03324: (1R,2S)-1-hydroxybutane-1,2,4-tricarboxylate:NAD+ oxidoreductase | NAD + Homoisocitrate <-> NADH + H+ + Oxaloglutarate | cytosol | 1.1.1.87, 1.1.1.155 | - | -
rxn01420: non-enzymatic reaction, mitochondrial | H+ + Oxaloglutarate -> CO2 + 2-Oxoadipate | cytosol | 1.1.1.87 | - | -
rxn03378: Se-Adenosylselenohomocysteine hydrolase | H2O + Se-Adenosylselenohomocysteine <-> Adenosine + Selenohomocysteine | cytosol | 3.3.1.1 | - | -
rxn03409: Undecaprenyl-diphospho-N-acetylmuramoyl-(N-acetylglucosamine)- | ATP + NH3 + Undecaprenyl-diphospho-N-acetylmuramoyl--N-acetylglucosamine-L-ala-D-glu-meso-2-6-diaminopimeloyl-D-ala-D-ala -> ADP + Phosphate + H+ + Undecaprenyl-diphospho-N-acetylmuramoyl-(N-acetylglucosamine)-L-alanyl-D-glutaminyl-meso-2,6-diaminopimeloyl-D-alanyl-D-alanine | cytosol | 6.3.1.2 | - | -
rxn03462: Gal-beta1->3GalNAc-beta1->4Gal-beta1->4Glc-beta1->1'Cer | H2O + GA1 -> Galactose + GA2 | cytosol | 3.2.1.23 | - | -
rxn02495: beta-D-Galactosyl-1,4-beta-D-glucosylceramide | H2O + GA2 -> N-Acetyl-D-chondrosamine + LacCer | cytosol | 3.2.1.52 | - | -
rxn03548 | trans-3-Chloro-2-propene-1-ol -> 2 H+ + 3-Chloroallyl aldehyde | cytosol | 1.1.1.1 | - | -
rxn03553: ADPglucose:sn-glycerol-3-phosphate 2-beta-D-glucosyltransferase | H2O + 3-Chloroallyl aldehyde -> 3 H+ + cis-3-Chloroacrylic acid | cytosol | 1.2.1.3 | - | -
rxn03549 | cis-3-Chloro-2-propene-1-ol -> 2 H+ + 3-Chloroallyl aldehyde | cytosol | 1.1.1.1 | - | -
rxn03609 | H2O + 2-Oxohex-trans-4-enoate -> 4-Hydroxy-2-oxohexanoate | cytosol | 4.2.1.80 | - | -
rxn03674: Methylmalonyl-CoA carboxy-lyase | H+ + Methylmalonyl-CoA -> CO2 + Propionyl-CoA | cytosol | 4.1.1.9 | - | -
rxn03964: (R)-2-Hydroxyacid:NADP+ oxidoreductase | NADP + (S)-3-Sulfolactate <-> NADPH + H+ + 3-Sulfopyruvate | cytosol | 1.1.1.272 | - | -
rxn04016: S-adenosyl-L-methionine:(E)-prop-1-ene-1,2,3-tricarboxylate | S-Adenosyl-L-methionine + trans-Aconitate -> S-Adenosyl-homocysteine + (E)-3-(Methoxycarbonyl)pent-2-enedioate | cytosol | 2.1.1.144 | - | -
rxn04943: L-iditol:NAD+ 2-oxidoreductase | NADH + H+ + L-Sorbose -> NAD + L-Iditol | cytosol | 1.1.1.14 | - | -
rxn05030: di-trans,poly-cis-decaprenyl-diphosphate:isopentenyl-diphosphate | Isopentenyldiphosphate + all trans Decaprenyl diphosphate -> PPi + Bactoprenyl diphosphate | cytosol | 2.5.1.31 | - | -
rxn08958: murein polymerizing transglycosylase 2 (three linked units) | Undecaprenyl-diphospho-N-acetylmuramoyl--N-acetylglucosamine-L-ala-D-glu-meso-2-6-diaminopimeloyl-D-ala-D-ala + two linked disacharide pentapeptide murein units (uncrosslinked, middle of chain) <-> Bactoprenyl diphosphate + three linked disacharide pentapeptide murein units (uncrosslinked, middle of chain) | cytosol | - | - | -
rxn05050: 5'-ribonucleotide phosphohydrolase | H2O + 5'-Ribonucleotide -> Phosphate + H+ + Ribonucleoside | cytosol | 3.1.3.5 | - | -
rxn05247: FACOAL140(ISO) | ATP + CoA + H+ + fa1 -> PPi + AMP + fa1coa | cytosol | 6.2.1.3 | - | -
rxn05269: G3POA_BS | Glycerol-3-phosphate + 0.1 Palmitoyl-CoA + 0.03 strcoa + 0.03 Myristoyl-CoA + 0.07 fa11coa + 0.17 fa12coa + 0.01 fa1coa + 0.2 fa3coa + 0.34 fa4coa + 0.05 fa6coa <-> CoA + 0.01 1ag3p_BS | cytosol | 2.3.1.15 | - | -
rxn10410: glycerol-3-phosphate O-acyltransferase | Glycerol-3-phosphate + 0.1 Palmitoyl-CoA + 0.03 strcoa + 0.03 Myristoyl-CoA + 0.07 Iso-C17:0 CoA + 0.17 Anteiso-C17:0 CoA + 0.01 Iso-C14:0 CoA + 0.2 Iso-C15:0 CoA + 0.34 Anteiso-C15:0 CoA + 0.05 Iso-C16:0 CoA <-> CoA + 0.01 1ag3p_BS | cytosol | 2.3.1.15 | - | -
rxn10207: isotetradecanoyl-glycerol-3-phosphate O-acyltransferase | Glycerol-3-phosphate + fa1coa -> CoA + 1-isotetradecanoyl-sn-glycerol 3-phosphate | cytosol | 2.3.1.15 | - | -
rxn10216: isotetradecanoyl-1-acylglycerol-3-phosphate O-acyltransferase | fa1coa + 1-isotetradecanoyl-sn-glycerol 3-phosphate -> CoA + 1,2-diisotetradecanoyl-sn-glycerol 3-phosphate | cytosol | 2.3.1.51 | - | -
rxn05248: FACOAL150(anteiso) | ATP + CoA + H+ + fa4 -> PPi + AMP + fa4coa | cytosol | 6.2.1.3 | - | -
rxn10209: anteisopentadecanoyl-glycerol-3-phosphate O-acyltransferase | Glycerol-3-phosphate + fa4coa -> CoA + 1-anteisopentadecanoyl-sn-glycerol 3-phosphate | cytosol | 2.3.1.15 | - | -
rxn10218: anteisopentadecanoyl-1-acylglycerol-3-phosphate O-acyltransferase | fa4coa + 1-anteisopentadecanoyl-sn-glycerol 3-phosphate -> CoA + 1,2-dianteisopentadecanoyl-sn-glycerol 3-phosphate | cytosol | 2.3.1.51 | - | -
rxn05249: FACOAL150(ISO) | ATP + CoA + H+ + fa3 -> PPi + AMP + fa3coa | cytosol | 6.2.1.3 | - | -
rxn10208: isopentadecanoyl-glycerol-3-phosphate O-acyltransferase | Glycerol-3-phosphate + fa3coa -> CoA + 1-isopentadecanoyl-sn-glycerol 3-phosphate | cytosol | 2.3.1.15 | - | -
rxn10217: isopentadecanoyl-1-acylglycerol-3-phosphate O-acyltransferase | fa3coa + 1-isopentadecanoyl-sn-glycerol 3-phosphate -> CoA + 1,2-diisopentadecanoyl-sn-glycerol 3-phosphate | cytosol | 2.3.1.51 | - | -
rxn05250: FACOAL160(ISO) | ATP + CoA + H+ + fa6 -> PPi + AMP + fa6coa | cytosol | 6.2.1.3 | - | -
rxn10210: isohexadecanoyl-glycerol-3-phosphate O-acyltransferase | Glycerol-3-phosphate + fa6coa -> CoA + 1-isohexadecanoyl-sn-glycerol 3-phosphate | cytosol | 2.3.1.15 | - | -
rxn10219: isohexadecanoyl-1-acylglycerol-3-phosphate O-acyltransferase | fa6coa + 1-isohexadecanoyl-sn-glycerol 3-phosphate -> CoA + 1,2-diisohexadecanoyl-sn-glycerol 3-phosphate | cytosol | 2.3.1.51 | - | -
rxn05251: FACOAL170(anteiso) | ATP + CoA + H+ + fa12 -> PPi + AMP + fa12coa | cytosol | 6.2.1.3 | - | -
rxn10206: anteisoheptadecanoyl-glycerol-3-phosphate O-acyltransferase | Glycerol-3-phosphate + fa12coa -> CoA + 1-anteisoheptadecanoyl-sn-glycerol 3-phosphate | cytosol | 2.3.1.15 | - | -
rxn10215: anteisoheptadecanoyl-1-acylglycerol-3-phosphate O-acyltransferase | fa12coa + 1-anteisoheptadecanoyl-sn-glycerol 3-phosphate -> CoA + 1,2-dianteisoheptadecanoyl-sn-glycerol 3-phosphate | cytosol | 2.3.1.51 | - | -
rxn05252: FACOAL170(ISO) | ATP + CoA + H+ + fa11 -> PPi + AMP + fa11coa | cytosol | 6.2.1.3 | - | -
rxn10205: isoheptadecanoyl-glycerol-3-phosphate O-acyltransferase | Glycerol-3-phosphate + fa11coa -> CoA + 1-isoheptadecanoyl-sn-glycerol 3-phosphate | cytosol | 2.3.1.15 | - | -
rxn10214: isoheptadecanoyl-1-acylglycerol-3-phosphate O-acyltransferase | fa11coa + 1-isoheptadecanoyl-sn-glycerol 3-phosphate -> CoA + 1,2-diisoheptadecanoyl-sn-glycerol 3-phosphate | cytosol | 2.3.1.51 | - | -
rxn05853: Aldehyde:NAD+ oxidoreductase | H2O + NAD + RCHO -> NADH + Carboxylic acid + 2 H+ | cytosol | 1.2.1.3 | - | -
rxn05856: 3-Acylpyruvate acylhydrolase | H2O + 3-Acylpyruvate -> Pyruvate + Carboxylic acid + H+ | cytosol | 3.7.1.5 | - | -
rxn05872: Secondary_alcohol:NAD+ oxidoreductase | NADH + H+ + Ketone -> NAD + Secondary alcohol | cytosol | 1.1.1.1 | - | -
rxn05874: Orthophosphoric-monoester phosphohydrolase (alkaline optimum) | H2O + Phosphate monoester -> Phosphate + Alcohol + H+ | cytosol | 3.1.3.1, 3.1.3.2 | - | -
rxn12013: thiol-containing-reductant:hydroperoxide oxidoreductase | H2O + Alcohol + R-S-S-R -> 2 RSH + ROOH | cytosol | 1.11.1.15 | - | -
rxn07199: thiol-containing-reductant:hydroperoxide oxidoreductase | 2 RSH + ROOH <-> H2O + ROH + R-S-S-R | cytosol | 1.11.1.15 | - | -
rxn05927: Dethiobiotin:sulfur sulfurtransferase | 2 S-Adenosyl-L-methionine + S + Dethiobiotin -> 2 L-Methionine + BIOT + 2 5'-Deoxyadenosine | cytosol | 2.8.1.6 | - | -
rxn06768: Formate acetyltransferase-glycine | S-Adenosyl-L-methionine + Dihydroflavodoxin + [Formate C-acetyltransferase]-glycine <-> L-Methionine + 5'-Deoxyadenosine + Flavodoxin semiquinone + [Formate C-acetyltransferase]-glycin-2-yl radical | cytosol | 1.97.1.4 | - | -
rxn05934: L-Histidinal:NAD+ oxidoreductase | 2 NADH + H+ + L-Histidine -> H2O + 2 NAD + L-Histidinal | cytosol | 1.1.1.23 | - | -
rxn05979: (S)-2-Hydroxy-acid:oxygen 2-oxidoreductase | O2 + (S)-2-Hydroxyacid -> H2O2 + 2-Oxo acid | cytosol | 1.1.3.15 | - | -
rxn05778 | NADH + NH3 + 2-Oxo acid -> H2O + NAD + alpha-Amino acid | cytosol | 1.4.1.1, 1.4.1.2, 1.4.1.3, 1.4.1.4, 1.4.1.5, 1.4.1.7, 1.4.1.8, 1.4.1.9, 1.4.1.10, 1.4.1.12, 1.4.1.15, 1.4.1.19, 1.4.1.20 | - | -
rxn05779 | NADPH + NH3 + 2-Oxo acid -> H2O + NADP + alpha-Amino acid | cytosol | 1.4.1.1, 1.4.1.2, 1.4.1.3, 1.4.1.4, 1.4.1.5, 1.4.1.7, 1.4.1.8, 1.4.1.9, 1.4.1.10, 1.4.1.12, 1.4.1.15, 1.4.1.19, 1.4.1.20 | - | -
rxn05981: L-Ornithine:2-oxo-acid aminotransferase | Ornithine + 2-Oxo acid <-> H+ + L-Glutamate5-semialdehyde + L-Amino acid | cytosol | 2.6.1.13 | - | -
rxn06968: N-carbamoyl-L-amino acid amidohydrolase | H2O + H+ + N-Carbamoyl-L-amino acid <-> CO2 + NH3 + L-Amino acid | cytosol | 3.5.1.87 | - | -
rxn05990: triacylglycerol acylhydrolase | H2O + Triglyceride -> Carboxylic acid + H+ + 1,2-Diacyl-sn-glycerol | cytosol | 3.1.1.3, 3.1.1.34, 3.1.1.79 | - | -
rxn06218: 1,2-Diacyl-sn-glycerol acylhydrolase | H2O + 1,2-Diacyl-sn-glycerol -> Carboxylic acid + H+ + 2-Glyceride | cytosol | 3.1.1.3 | - | -
rxn05994: acyl-[acyl-carrier-protein]:NAD+ oxidoreductase | NADH + H+ + trans-2,3-Dehydroacyl-[acyl-carrier protein] -> NAD + Acyl-[acyl-carrier protein] | cytosol | 1.3.1.9 | - | -
rxn06108: NADH:ubiquinone oxidoreductase | NADH + H+ + Q -> NAD + QH2 | cytosol | 1.6.5.3 | - | -
rxn06182: Protein-tyrosine-phosphate phosphohydrolase | H2O + Protein tyrosine phosphate -> Phosphate + H+ + Protein tyrosine | cytosol | 3.1.3.48 | - | -
rxn06197: ATP:protein-L-histidine N(pi)-phosphotransferase | ADP + H+ + Protein N-pros-phosphohistidine -> ATP + Protein histidine | cytosol | 2.7.13.1 | - | -
rxn06244: UDPgalactose:beta-D-galactosyl-1,4-N-acetyl-D-glucosaminide | UDP-galactose + beta-D-Galactosyl-1,4-N-acetyl-D-glucosaminyl-R <-> UDP + alpha-D-Galactosyl-1,3-beta-D-galactosyl-1,4-N-acetyl-D- glucosaminyl-R | cytosol | 2.4.1.87 | - | -
rxn06285 | S-Adenosyl-L-methionine + DNA adenine -> S-Adenosyl-homocysteine + H+ + DNA 6-methylaminopurine | cytosol | 2.1.1.72 | - | -
rxn06328: alpha-L-fucoside fucohydrolase | H2O + alpha-L-Fucoside -> Alcohol + L-Fucose | cytosol | 3.2.1.51 | - | -
rxn06347: (3R)-3-Hydroxyacyl-CoA hydro-lyase | (R)-3-Hydroxyacyl-CoA <-> H2O + cis-2,3-Dehydroacyl-CoA | cytosol | 4.2.1.17 | - | -
rxn06459: 5,10-Methylenetetrahydrofolate:tRNA-UpsiC | 5-10-Methylenetetrahydrofolate + FADH2 + tRNA UpsiC -> FAD + Tetrahydrofolate + tRNA TpsiC | cytosol | 2.1.1.74 | - | -
rxn06489: Monoamide of a dicarboxylic acid amidohydrolase | H2O + Monoamide of a dicarboxylic acid -> NH3 + Dicarboxylate | cytosol | 3.5.1.3 | - | -
rxn06565: UDPglucose:poly(glycerol-phosphate) alpha-D-glucosyltransferase | UDP-glucose + (Glycerophosphate)n <-> UDP + alpha-D-Glucosylpoly(glycerol phosphate) | cytosol | 2.4.1.52 | - | -
rxn06584: S-(2-Hydroxyacyl)glutathione hydrolase | H2O + S-(2-Hydroxyacyl)glutathione -> GSH + 2-Hydroxy carboxylate | cytosol | 3.1.2.6 | - | -
rxn06608: (5-Glutamyl)-peptide:amino-acid 5-glutamyltransferase | H+ + Amino acid + (5-L-Glutamyl)-peptide <-> Peptide + 5-L-Glutamyl amino acid | cytosol | 2.3.2.2 | - | -
rxn06817: (5-Glutamyl)-peptide:amino-acid 5-glutamyltransferase | H+ + Se-Methylselenocysteine + (5-L-Glutamyl)-peptide <-> 5-L-Glutamyl-Se-methylselenocysteine + Peptide | cytosol | 2.3.2.2 | - | -
rxn06624: Aminoacyl-tRNA aminoacylhydrolase | H2O + N-Substituted aminoacyl-tRNA -> H+ + tRNA + N-Substituted amino acid | cytosol | 3.1.1.29 | - | -
rxn06701: Digalactosyl-diacylglycerol galactohydrolase | H2O + DGDG -> Galactose + MGDG | cytosol | 3.2.1.22 | - | -
rxn06717: Phosphatidylcholine:retinol-(cellular-retinol-binding-protein) | Lecithin + Retinol-(cellular-retinol-binding-protein) <-> 3-Lysolecithin + Retinyl-ester-(cellular-retinol-binding-protein) | cytosol | 2.3.1.135 | - | -
rxn06751: D-Galactosyl-N-acetyl-D-galactosaminyl-(N-acetylneuraminyl)-D- | H2O + GM1 -> Galactose + GM2 | cytosol | 3.2.1.23 | - | -
rxn06889 | cis-3-Chloro-2-propene-1-ol -> 2 H+ + cis-3-Chloroallyl aldehyde | cytosol | 1.1.1.1 | - | -
rxn06947: Formyl-L-methionyl peptide amidohydrolase | H2O + Formyl-L-methionyl peptide <-> Formate + H+ + Methionyl peptide | cytosol | 3.5.1.88 | - | -
rxn06958: rubredoxin:superoxide oxidoreductase | 2 H+ + O2- + Reduced rubredoxin <-> H2O2 + Oxidized rubredoxin | cytosol | 1.15.1.2 | - | -
rxn07056 | H2O + Amide -> NH3 + Carboxylic acid | cytosol | 3.5.1.1, 3.5.1.2, 3.5.1.3, 3.5.1.4, 3.5.1.5, 3.5.1.6, 3.5.1.12, 3.5.1.19, 3.5.1.20, 3.5.1.29, 3.5.1.30, 3.5.1.35, 3.5.1.38, 3.5.1.42, 3.5.1.43, 3.5.1.44 | - | -
rxn07059 | NH3 + Amide -> H2O + H+ + Amidines | cytosol | 3.5.3.5, 3.5.3.6, 3.5.3.9, 3.5.3.12, 3.5.3.13 | - | -
rxn07251: NADH:quinone oxidoreductase | NADH + H+ + Chinone -> NAD + Quinol | cytosol | 1.6.5.2 | - | -
rxn07846 | 2 GTP <-> 2 PPi + cdiGMP | cytosol | 4.6.1.- | - | -
rxn07946: 2-acyl-glycerophospho-ethanolamine acyltransferase (n-C12:0) | ATP + H+ + ddca + 2-Acyl-sn-glycero-3-phosphoethanolamine dodecanoyl -> PPi + AMP + phosphatidylethanolamine didodecanoyl | cytosol | 2.3.1.40 | - | -
rxn07947: 2-acyl-glycerophospho-ethanolamine acyltransferase (n-C14:0) | ATP + H+ + Myristic acid + 2-Acyl-sn-glycero-3-phosphoethanolamine tetradecanoyl -> PPi + AMP + phosphatidylethanolamine ditetradecanoyl | cytosol | 2.3.1.40 | - | -
rxn07948: 2-acyl-glycerophospho-ethanolamine acyltransferase (n-C14:1) | ATP + H+ + tetradecenoate + 2-Acyl-sn-glycero-3-phosphoethanolamine tetradec-7-enoyl -> PPi + AMP + phosphatidylethanolamine ditetradec-7-enoyl | cytosol | 2.3.1.40 | - | -
rxn07949: 2-acyl-glycerophospho-ethanolamine acyltransferase (n-C16:0) | ATP + H+ + Palmitate + 2-Acyl-sn-glycero-3-phosphoethanolamine (n-C16:0) -> PPi + AMP + phosphatidylethanolamine dihexadecanoyl | cytosol | 2.3.1.40 | - | -
rxn07950: 2-acyl-glycerophospho-ethanolamine acyltransferase (n-C16:1) | ATP + H+ + hexadecenoate + 2-Acyl-sn-glycero-3-phosphoethanolamine hexadec-9-enoyl -> PPi + AMP + phosphatidylethanolamine dihexadec-9enoyl | cytosol | 2.3.1.40 | - | -
rxn07951: 2-acyl-glycerophospho-ethanolamine acyltransferase (n-C18:0) | ATP + H+ + ocdca + 2-Acyl-sn-glycero-3-phosphoethanolamine (n-C18:0) -> PPi + AMP + phosphatidylethanolamine dioctadecanoyl | cytosol | 2.3.1.40 | - | -
rxn07952: 2-acyl-glycerophospho-ethanolamine acyltransferase (n-C18:1) | ATP + H+ + octadecenoate + 2-Acyl-sn-glycero-3-phosphoethanolamine octadec-11-enoyl -> PPi + AMP + phosphatidylethanolamine dioctadec-11-enoyl | cytosol | 2.3.1.40 | - | -
rxn07960: 2-acyl-glycerophospho-glycerol acyltransferase (n-C12:0) | ATP + H+ + ddca + 2-Acyl-sn-glycero-3-phosphoglycerol dodecanoyl -> PPi + AMP + Phosphatidylglycerol didodecanoyl | cytosol | 2.3.1.40 | - | -
rxn07961: 2-acyl-glycerophospho-glycerol acyltransferase (n-C14:0) | ATP + H+ + Myristic acid + 2-Acyl-sn-glycero-3-phosphoglycerol tetradecanoyl -> PPi + AMP + Phosphatidylglycerol ditetradecanoyl | cytosol | 2.3.1.40 | - | -
rxn07962: 2-acyl-glycerophospho-glycerol acyltransferase (n-C14:1) | ATP + H+ + tetradecenoate + 2-Acyl-sn-glycero-3-phosphoglycerol tetradec-7-enoyl -> PPi + AMP + Phosphatidylglycerol ditetradec-7-enoyl | cytosol | 2.3.1.40 | - | -
rxn07963: 2-acyl-glycerophospho-glycerol acyltransferase (n-C16:0) | ATP + H+ + Palmitate + 2-Acyl-sn-glycero-3-phosphoglycerol hexadecanoyl -> PPi + AMP + Phosphatidylglycerol dihexadecanoyl | cytosol | 2.3.1.40 | - | -
rxn07964: 2-acyl-glycerophospho-glycerol acyltransferase (n-C16:1) | ATP + H+ + hexadecenoate + 2-Acyl-sn-glycero-3-phosphoglycerol hexadec-9-enoyl -> PPi + AMP + Phosphatidylglycerol dihexadec-9-enoyl | cytosol | 2.3.1.40 | - | -
rxn07965: 2-acyl-glycerophospho-glycerol acyltransferase (n-C18:0) | ATP + H+ + ocdca + 2-Acyl-sn-glycero-3-phosphoglycerol octadecanoyl -> PPi + AMP + Phosphatidylglycerol dioctadecanoyl | cytosol | 2.3.1.40 | - | -
rxn07966: 2-acyl-glycerophospho-glycerol acyltransferase (n-C18:1) | ATP + H+ + octadecenoate + 2-Acyl-sn-glycero-3-phosphoglycerol octadec-11-enoyl -> PPi + AMP + Phosphatidylglycerol dioctadec-11-enoyl | cytosol | 2.3.1.40 | - | -
rxn07987: 3-oxoacyl-[acyl-carrier-protein] reductase (n-C12:1) | NADPH + H+ + 3-oxo-cis-dodec-5-enoyl-[acyl-carrier protein] -> NADP + (R)-3-hydroxy-cis-dodec-5-enoyl-[acyl-carrier protein] | cytosol | 1.1.1.100 | - | -
rxn07989: 3-oxoacyl-[acyl-carrier-protein] reductase (n-C14:1) | NADPH + H+ + 3-oxo-cis-myristol-7-eoyl-[acyl-carrier protein] -> NADP + (R)-3-hydroxy-cis-myristol-7-eoyl-[acyl-carrier protein] | cytosol | 1.1.1.100 | - | -
rxn07991: 3-oxoacyl-[acyl-carrier-protein] reductase (n-C16:1) | NADPH + H+ + 3-oxo-cis-palm-9-eoyl-[acyl-carrier protein] -> NADP + (R)-3-hydroxy-cis-palm-9-eoyl-[acyl-carrier protein] | cytosol | 1.1.1.100 | - | -
rxn07992: 3-oxoacyl-[acyl-carrier-protein] reductase (n-C18:0) | NADPH + H+ + 3-Oxooctadecanoyl-[acyl-carrier protein] -> NADP + R-3-Hydroxyoctadecanoyl-acyl-carrierprotein- | cytosol | 1.1.1.100 | - | -